Citrate cycle (TCA cycle) - Bacillus velezensis UCMB5033
KEGG pathway bama00020
Organism: Bacillus velezensis UCMB5033 (Prokaryotes > Bacteria > Bacilli > Bacillus)
Genes are placed on KEGG's reference pathway by orthology. The organism may not use every step.
Class: Metabolism > Carbohydrate metabolism

Citrate cycle (TCA cycle, Krebs cycle) (module M00009, complete in this genome)
Step 1: Acetyl-CoA + Oxaloacetate <=> Citrate. Citrate + CoA <=> Acetyl-CoA + H2O + Oxaloacetate (R00351, EC 2.3.3.1, 2.3.3.5). Catalysed by citrate synthase: citA (RBAU_0933), mmgD (RBAU_2378); 2-methylcitrate synthase: citZ (RBAU_2756).
Step 2: Citrate <=> Isocitrate. Citrate <=> cis-Aconitate + H2O (R01325, EC 4.2.1.3). Catalysed by aconitate hydratase A / 2-methylisocitrate dehydratase: citB (RBAU_1757). Then: Isocitrate <=> cis-Aconitate + H2O (R01900, EC 4.2.1.3). Catalysed by aconitate hydratase A / 2-methylisocitrate dehydratase: citB. Alternatively: Citrate <=> Isocitrate (R01324, EC 4.2.1.3). Catalysed by aconitate hydratase A / 2-methylisocitrate dehydratase: citB.
Step 3: Isocitrate => 2-Oxoglutarate. Isocitrate + NADP+ <=> Oxalosuccinate + NADPH + H+ (R01899, EC 1.1.1.42). Catalysed by isocitrate dehydrogenase: icd (RBAU_2755). Then: Oxalosuccinate <=> 2-Oxoglutarate + CO2 (R00268, EC 1.1.1.42). Catalysed by isocitrate dehydrogenase: icd. Alternatively: Isocitrate + NADP+ <=> 2-Oxoglutarate + CO2 + NADPH + H+ (R00267, EC 1.1.1.42). Catalysed by isocitrate dehydrogenase: icd.
Step 4: 2-Oxoglutarate + Enzyme N6-(lipoyl)lysine => [Dihydrolipoyllysine-residue succinyltransferase] S-succinyldihydrolipoyllysine. 2-Oxoglutarate + Thiamin diphosphate <=> 3-Carboxy-1-hydroxypropyl-ThPP + CO2 (R00621, EC 1.2.4.2). Catalysed by 2-oxoglutarate dehydrogenase E1 component: odhA (RBAU_1882). Then: 3-Carboxy-1-hydroxypropyl-ThPP + Enzyme N6-(lipoyl)lysine <=> [Dihydrolipoyllysine-residue succinyltransferase] S-succinyldihydrolipoyllysine + Thiamin diphosphate (R03316, EC 1.2.4.2). Catalysed by 2-oxoglutarate dehydrogenase E1 component: odhA. Alternatively: 2-Oxoglutarate + Enzyme N6-(lipoyl)lysine <=> [Dihydrolipoyllysine-residue succinyltransferase] S-succinyldihydrolipoyllysine + CO2 (R01700, EC 1.2.4.2). Catalysed by 2-oxoglutarate dehydrogenase E1 component: odhA.
Step 5: [Dihydrolipoyllysine-residue succinyltransferase] S-succinyldihydrolipoyllysine <=> Succinyl-CoA + Enzyme N6-(dihydrolipoyl)lysine. Succinyl-CoA + Enzyme N6-(dihydrolipoyl)lysine <=> CoA + [Dihydrolipoyllysine-residue succinyltransferase] S-succinyldihydrolipoyllysine (R02570, EC 2.3.1.61). Catalysed by 2-oxoglutarate dehydrogenase E2 component (dihydrolipoamide succinyltransferase): odhB (RBAU_1881).
Step 6: Enzyme N6-(dihydrolipoyl)lysine <=> Enzyme N6-(lipoyl)lysine. Enzyme N6-(dihydrolipoyl)lysine + NAD+ <=> Enzyme N6-(lipoyl)lysine + NADH + H+ (R07618, EC 1.8.1.4). Catalysed by dihydrolipoyl dehydrogenase: acoL (RBAU_0808), pdhD (RBAU_1427), lpdV (RBAU_2370).
Step 7: Succinyl-CoA <=> Succinate. ATP + Succinate + CoA <=> ADP + Orthophosphate + Succinyl-CoA (R00405, EC 6.2.1.5). Catalysed by succinyl-CoA synthetase alpha subunit: sucD (RBAU_1569); succinyl-CoA synthetase beta subunit: sucC (RBAU_1568).
Step 8: Succinate <=> Fumarate. Quinone + Succinate <=> Hydroquinone + Fumarate (R02164, EC 1.3.5.1). Catalysed by succinate dehydrogenase flavoprotein subunit: sdhA (RBAU_2688); succinate dehydrogenase iron-sulfur subunit: sdhB (RBAU_2687); succinate dehydrogenase cytochrome b subunit: sdhC (RBAU_2689).
Step 9: Fumarate <=> (S)-Malate. (S)-Malate <=> Fumarate + H2O (R01082, EC 4.2.1.2). Catalysed by fumarate hydratase, class II: fumC (RBAU_3147).
Step 10: (S)-Malate <=> Oxaloacetate. (S)-Malate + NAD+ <=> Oxaloacetate + NADH + H+ (R00342, EC 1.1.1.37). Catalysed by malate dehydrogenase: mdh (RBAU_2754).

Pyruvate oxidation, pyruvate => acetyl-CoA (module M00307, complete in this genome)
Step 1: Pyruvate + Thiamin diphosphate => 2-(alpha-Hydroxyethyl)thiamine diphosphate. Pyruvate + Thiamin diphosphate <=> 2-(alpha-Hydroxyethyl)thiamine diphosphate + CO2 (R00014, EC 1.2.4.1). Catalysed by pyruvate dehydrogenase E1 component subunit alpha: pdhA (RBAU_1424); pyruvate dehydrogenase E1 component subunit beta: pdhB (RBAU_1425).
Step 2: 2-(alpha-Hydroxyethyl)thiamine diphosphate + Enzyme N6-(lipoyl)lysine <=> [Dihydrolipoyllysine-residue acetyltransferase] S-acetyldihydrolipoyllysine + Thiamin diphosphate (R03270, EC 1.2.4.1). Catalysed by pyruvate dehydrogenase E1 component subunit alpha: pdhA; pyruvate dehydrogenase E1 component subunit beta: pdhB.
Step 3: [Dihydrolipoyllysine-residue acetyltransferase] S-acetyldihydrolipoyllysine <=> Acetyl-CoA + Enzyme N6-(dihydrolipoyl)lysine. Acetyl-CoA + Enzyme N6-(dihydrolipoyl)lysine <=> CoA + [Dihydrolipoyllysine-residue acetyltransferase] S-acetyldihydrolipoyllysine (R02569, EC 2.3.1.12). Catalysed by pyruvate dehydrogenase E2 component (dihydrolipoyllysine-residue acetyltransferase): acoC (RBAU_0807), pdhC (RBAU_1426).
* Alternative to steps 1-3: Pyruvate => Acetyl-CoA. Pyruvate + CoA + NAD+ <=> Acetyl-CoA + CO2 + NADH + H+ (R00209, EC 1.2.1.104). Catalysed by pyruvate dehydrogenase E1 component subunit alpha: pdhA; pyruvate dehydrogenase E1 component subunit beta: pdhB; dihydrolipoyl dehydrogenase: acoL, pdhD, lpdV; pyruvate dehydrogenase E2 component (dihydrolipoyllysine-residue acetyltransferase): acoC, pdhC.
Step 4: Enzyme N6-(dihydrolipoyl)lysine <=> Enzyme N6-(lipoyl)lysine. Reaction R07618 (acoL, pdhD, lpdV), as in step 6 of module M00009.

Further reactions
* Oxaloacetate => Phosphoenolpyruvate. ATP + Oxaloacetate <=> ADP + Phosphoenolpyruvate + CO2 (R00341, EC 4.1.1.49). Catalysed by phosphoenolpyruvate carboxykinase (ATP): pckA (RBAU_2893).
* Pyruvate => Oxaloacetate. ATP + Pyruvate + HCO3- <=> ADP + Orthophosphate + Oxaloacetate (R00344, EC 6.4.1.1). Catalysed by pyruvate carboxylase: pycA (RBAU_1448).

Modules complete in this genome
* Citrate cycle, first carbon oxidation, oxaloacetate => 2-oxoglutarate (M00010)
* Citrate cycle, second carbon oxidation, 2-oxoglutarate => oxaloacetate (M00011)
* Gluconeogenesis, oxaloacetate => fructose-6P (M00003)
* Citrate cycle (TCA cycle, Krebs cycle) (M00009)
* Pyruvate oxidation, pyruvate => acetyl-CoA (M00307)
* Methylcitrate cycle (M00982)
